One subsystem of KBase model GCF_000215105.1, a genome-scale metabolic model of Isoptericola variabilis 225: 7 reactions and 8 genes.
The model file names no subsystems; reactions are grouped by the subsystem or pathway that their identifiers have in BiGG, VMH, KEGG or MetaCyc, so a group may be only a fragment of its pathway.

- Isocitrate <=> Succinate + Glyoxalate in the cytosol. isocitrate glyoxylate-lyase (succinate-forming) (EC 4.1.3.1), encoded by ISOVA_RS04460.
- H2O + NAD + Glyoxalate <=> NADH + 2 H+ + Oxalate in the cytosol. aldehyde dehydrogenase (glyoxylate, NAD), encoded by ISOVA_RS03635 and ISOVA_RS04315 and ISOVA_RS12000.
- 4-Hydroxy-2-oxoglutarate <=> Pyruvate + Glyoxalate in the cytosol. 4-hydroxy-2-oxoglutarate glyoxylate-lyase (pyruvate-forming) (EC 4.1.3.16, 4.1.3.42), encoded by ISOVA_RS02290.
- 2 H2O2 => 2 H2O + O2 in the cytosol. hydrogen-peroxide:hydrogen-peroxide oxidoreductase (EC 1.11.1.21, 1.11.1.6), encoded by ISOVA_RS06660.
- H2O + 10-Formyltetrahydrofolate => Formate + H+ + Tetrahydrofolate in the cytosol. 10-Formyltetrahydrofolate amidohydrolase (EC 3.5.1.10), encoded by ISOVA_RS03925.
- NAD + Formate => NADH + CO2 in the cytosol. Formate:NAD+ oxidoreductase (EC 1.17.1.9, 1.2.1.2), no gene assigned.
- H2O + 2-Phosphoglycolate => Phosphate + Glycolate in the cytosol. 2-Phosphoglycolate phosphohydrolase (EC 3.1.3.18), encoded by ISOVA_RS02275.

Subsystem: Glyoxylate and dicarboxylate metabolism